Selenoamino acid metabolism in Escherichia coli KTE133
Subsystem of AGORA2 Escherichia coli KTE133, a genome-scale metabolic model of Escherichia coli KTE133, version 2.01. It holds 3 reactions and 6 genes.

1. Se-Adenosylselenohomocysteine Hydrolase, EC 3.3.1.1
   H2O + Se-Adenosylselenohomocysteine => Adenosine + Selenohomocysteine  (cytosol)
   Genes: WIW_RS03640 or WP_000997102.1

2. Selenate Adenylyltransferase, EC 2.7.7.4
   ATP + H+ + selenate => Adenylylselenate + Diphosphate  (cytosol)
   Genes: WP_001259305.1

3. Selenophosphate Synthase, EC 2.7.9.3
   ATP + H2O + Selenide => AMP + phosphate + Selenophosphate  (cytosol)
   Genes: WIW_RS14240 or (WP_000371928.1 or WP_001304310.1)